Lactobacillus ruminis DSM 20403 = NBRC 102161 (Tjmoutinho/Lactobacillus): Carbon fixation in photosynthetic organisms
Organism: Ligilactobacillus ruminis DSM 20403 = NBRC 102161
4 reactions and 4 genes.
The model file names no subsystems; reactions are grouped by the subsystem or pathway that their identifiers have in BiGG, VMH, KEGG or MetaCyc, so a group may be only a fragment of its pathway.

- Sedoheptulose 1,7-bisphosphate <=> Glycerone-phosphate + D-Erythrose4-phosphate in the cytosol. Sedoheptulose 1,7-bisphosphate D-glyceraldehyde-3-phosphate-lyase (EC 4.1.2.-, 4.1.2.13), encoded by 1423798_._4_._peg_._746.
- D-fructose-6-phosphate + Glyceraldehyde3-phosphate <=> D-Xylulose5-phosphate + D-Erythrose4-phosphate in the cytosol. D-Fructose 6-phosphate:D-glyceraldehyde-3-phosphate glycolaldehyde transferase (EC 2.2.1.1), encoded by 1423798_._4_._peg_._1501.
- H2O + Sedoheptulose 1,7-bisphosphate => Phosphate + Sedoheptulose7-phosphate in the cytosol. Sedoheptulose 1,7-bisphosphate 1-phosphohydrolase (EC 3.1.3.11, 3.1.3.37), encoded by 1423798_._4_._peg_._1926.
- Phosphate + D-fructose-6-phosphate => H2O + Acetylphosphate + D-Erythrose4-phosphate in the cytosol. D-fructose-6-phosphate D-erythrose-4-phosphate-lyase (adding phosphate; acetyl-phosphate-forming) (EC 4.1.2.22), encoded by 1423798_._4_._peg_._2060.

Genes: 1423798_._4_._peg_._746, 1423798_._4_._peg_._1926, 1423798_._4_._peg_._2060, 1423798_._4_._peg_._1501